A KEGG organism pathway
Organism: Serratia sp. NGAS9 (Prokaryotes > Bacteria > Enterobacteria > Serratia)
The steps and any description are KEGG's general ones. This genome's genes are matched to them by orthology.
Only part of this genome's gene assignments is listed here.

Reactions
* Malonyl-CoA + Acyl-carrier protein => Malonyl-[acyl-carrier protein]. Malonyl-CoA + Acyl-carrier protein <=> CoA + Malonyl-[acyl-carrier protein] (R01626, EC 2.3.1.39). Catalysed by [acyl-carrier-protein] S-malonyltransferase: fabD (GUC32_09275).
* Apo-[acyl-carrier protein] => Acyl-carrier protein. CoA + Apo-[acyl-carrier protein] <=> Adenosine 3',5'-bisphosphate + Acyl-carrier protein (R01625, EC 2.7.8.7). Catalysed by enterobactin synthetase component D / holo-[acyl-carrier protein] synthase: GUC32_15985.

This pathway is Mycolic acid biosynthesis - Serratia sp. NGAS9.
KEGG pathway sern00074
Class: Metabolism > Lipid metabolism
